One subsystem of AGORA2 Lactobacillus paracasei subsp paracasei Lpp49, a genome-scale metabolic model of Lactobacillus paracasei subsp paracasei Lpp49, version 2.01: 6 reactions and 1 gene.
Reactions are grouped by the subsystem they have in other AGORA2 strains.

reaction | equation | compartment | EC | gene rule | PMID
Ferrochelatase, Cytosol | Fe2+ + Protoporphyrin -> 2 H+ + Protoheme | cytoplasm | - | LPP49_RS01175 | -
glutamate-1-semialdehyde aminotransferase | L-Glutamate 1-semialdehyde <-> 5-Amino-4-oxopentanoate | cytoplasm | 5.4.3.8 | - | -
Porphobilinogen Synthase | 2 5-Amino-4-oxopentanoate -> 2 H2O + H+ + Porphobilinogen | cytoplasm | 4.2.1.24 | - | -
Hydroxymethylbilane Synthase | H2O + 4 Porphobilinogen -> Hydroxymethylbilane + 4 Ammonium | cytoplasm | 2.5.1.61, 4.3.1.8 | - | -
Uroporphyrinogen-Iii Synthase | Hydroxymethylbilane -> H2O + Uroporphyrinogen III | cytoplasm | 4.2.1.75 | - | -
Uroporphyrinogen Decarboxylase (Uroporphyrinogen Iii) | 4 H+ + Uroporphyrinogen III -> 4 CO2 + Coproporphyrinogen III | cytoplasm | 4.1.1.37 | - | -

Subsystem: Heme synthesis